Pathway: Ubiquinone and other terpenoid-quinone biosynthesis - Wolbachia endosymbiont of Cimex lectularius
KEGG pathway wcl00130
Organism: Wolbachia endosymbiont of Cimex lectularius (Prokaryotes > Bacteria > Alphaproteobacteria > Wolbachia)
Derived from the reference map by orthology, which does not show that the pathway is active here.
Class: Metabolism > Metabolism of cofactors and vitamins

Ubiquinone (UQ), also called coenzyme Q, and plastoquinone (PQ) are electron carriers in oxidative phosphorylation and photosynthesis, respectively. The quinoid nucleus of ubiquinone is derived from the shikimate pathway; 4-hydroxybenzoate is directly formed from chorismate in bacteria, while it can be formed from either chorismate or tyrosine in yeast. The following biosynthesis of terpenoid moiety involves reactions of prenylation, decarboxylation, and three hydroxylations alternating with three methylations. The order of these reactions are somewhat different between bacteria and yeast. Phylloquinone (vitamin K1), menaquinone (vitamin K2), and tocopherol (vitamin E) are fat-soluble vitamins. Phylloquinone is a compound present in all photosynthetic plants serving as a cofactor for photosystem I-mediated electron transport. Menaquinone is an obligatory component of the electron-transfer pathway in bacteria.

Ubiquinone biosynthesis, prokaryotes, chorismate (+ polyprenyl-PP) => ubiquinol (module M00117, partly present):
1) Chorismate <=> 4-Hydroxybenzoate. Reaction R01302. No gene is listed for this step.
2) 4-Hydroxybenzoate + all-trans-Polyprenyl diphosphate => 4-Hydroxy-3-polyprenylbenzoate. all-trans-Polyprenyl diphosphate + 4-Hydroxybenzoate <=> 4-Hydroxy-3-polyprenylbenzoate + Diphosphate (R05000, EC 2.5.1.39). Catalysed by 4-hydroxybenzoate polyprenyltransferase: ubiA (WCLE_008880).
3) 4-Hydroxy-3-polyprenylbenzoate => 2-Polyprenylphenol. 2-Polyprenylphenol + CO2 <=> 4-Hydroxy-3-polyprenylbenzoate (R04985, EC 4.1.1.98). Catalysed by 4-hydroxy-3-polyprenylbenzoate decarboxylase: ubiD (WCLE_007920); flavin prenyltransferase: ubiX (WCLE_004290).
4) 2-Polyprenylphenol => 2-Polyprenyl-6-hydroxyphenol. Reaction R08768. No gene is listed for this step.
5) 2-Polyprenyl-6-hydroxyphenol => 2-Polyprenyl-6-methoxyphenol. 2-Polyprenyl-6-hydroxyphenol + S-Adenosyl-L-methionine <=> 2-Polyprenyl-6-methoxyphenol + S-Adenosyl-L-homocysteine (R08769, EC 2.1.1.222). Catalysed by 2-polyprenyl-6-hydroxyphenyl methylase / 3-demethylubiquinone-9 3-methyltransferase: ubiG (WCLE_003390).
6) 2-Polyprenyl-6-methoxyphenol => 2-Methoxy-6-all-trans-polyprenyl-1,4-benzoquinol. 2-Polyprenyl-6-methoxyphenol + Oxygen <=> 2-Methoxy-6-all-trans-polyprenyl-1,4-benzoquinol + H2O (R12658, EC 1.14.13.-). Catalysed by 2-octaprenyl-6-methoxyphenol hydroxylase: ubiH (WCLE_003020).
7) 2-Methoxy-6-all-trans-polyprenyl-1,4-benzoquinol => 5-Methoxy-2-methyl-3-(all-trans-polyprenyl)benzene-1,4-diol. S-Adenosyl-L-methionine + 2-Methoxy-6-all-trans-polyprenyl-1,4-benzoquinol <=> S-Adenosyl-L-homocysteine + 5-Methoxy-2-methyl-3-(all-trans-polyprenyl)benzene-1,4-diol (R09737, EC 2.1.1.201). Catalysed by demethylmenaquinone methyltransferase / 2-methoxy-6-polyprenyl-1,4-benzoquinol methylase: ubiE (WCLE_007110).
8) 5-Methoxy-2-methyl-3-(all-trans-polyprenyl)benzene-1,4-diol => 3-Demethylubiquinol. 5-Methoxy-2-methyl-3-(all-trans-polyprenyl)benzene-1,4-diol + Reduced acceptor + Oxygen <=> 3-Demethylubiquinol + Acceptor + H2O (R12067, EC 1.14.99.60). Catalysed by 3-demethoxyubiquinol 3-hydroxylase: coq7 (WCLE_011050).
9) 3-Demethylubiquinol => Ubiquinol. S-Adenosyl-L-methionine + 3-Demethylubiquinol <=> S-Adenosyl-L-homocysteine + Ubiquinol (R12657, EC 2.1.1.64). Catalysed by 2-polyprenyl-6-hydroxyphenyl methylase / 3-demethylubiquinone-9 3-methyltransferase: ubiG.

Further reactions:
Demethylmenaquinol => Menaquinol. Demethylmenaquinol + S-Adenosyl-L-methionine <=> Menaquinol + S-Adenosyl-L-homocysteine (R09736, EC 2.1.1.163). Catalysed by demethylmenaquinone methyltransferase / 2-methoxy-6-polyprenyl-1,4-benzoquinol methylase: ubiE.
Links 2-Polyprenyl-3-methyl-6-methoxy-1,4-benzoquinone and 2-Polyprenyl-3-methyl-5-hydroxy-6-methoxy-1,4-benzoquinone. 2-Polyprenyl-3-methyl-6-methoxy-1,4-benzoquinone + Reduced acceptor + Oxygen <=> 2-Polyprenyl-3-methyl-5-hydroxy-6-methoxy-1,4-benzoquinone + Acceptor + H2O (R08775, EC 1.14.13.-). Catalysed by 3-demethoxyubiquinol 3-hydroxylase: coq7.
2-Polyprenyl-6-methoxyphenol + Oxygen <=> 2-Polyprenyl-6-methoxy-1,4-benzoquinone + H2O (R08773, EC 1.14.13.-). Catalysed by 2-octaprenyl-6-methoxyphenol hydroxylase: ubiH.
2-Polyprenyl-6-methoxy-1,4-benzoquinone + S-Adenosyl-L-methionine <=> 2-Polyprenyl-3-methyl-6-methoxy-1,4-benzoquinone + S-Adenosyl-L-homocysteine (R08774). Catalysed by demethylmenaquinone methyltransferase / 2-methoxy-6-polyprenyl-1,4-benzoquinol methylase: ubiE.
